One subsystem of ArabidopsisCoreModel (emilpaulitz/PCM), a genome-scale metabolic model of Arabidopsis thaliana: 5 reactions and 10 genes.

- (R)-N6-lipoyl-L-lysyl-[protein] + 2-(alpha-Hydroxyethyl)thiamine diphosphate => (R)-N6-(S8-acetyldihydrolipoyl)-L-lysine residue + ThPP, Thiamine pyrophosphate in the chloroplast. Pyr dehydrogenase (EC 1.2.4.1), encoded by PDH-E1 ALPHA [At1g01090] or PDH-E1 BETA [At1g30120] or AT2G34590 [At2g34590].
- Coenzyme A + (R)-N6-(S8-acetyldihydrolipoyl)-L-lysine residue <=> [FA0705] CoA 2:0 [Acetyl coenzyme A] + (R)-N6-dihydrolipoyl-L-lysyl-(protein) in the chloroplast. DHL acetyltransferase (EC 2.3.1.12), encoded by EMB3003 [At1g34430] or LTA2 [At3g25860].
- Pyruvate + Thiamine diphosphate + H+ => 2-(alpha-Hydroxyethyl)thiamine diphosphate + CO2 in the mitochondrion. Pyr dehydrogenase (EC 2.2.1.6, 1.2.4.1), encoded by E1 ALPHA [AT1G59900] and MAB1 [AT5G50850].
- 2-(alpha-Hydroxyethyl)thiamine diphosphate + Lipoamide => Thiamine diphosphate + Acetyldihydrolipoamide in the mitochondrion. Pyr dehydrogenase (EC 1.2.4.1), encoded by E1 ALPHA [AT1G59900] and MAB1 [AT5G50850].
- Acetyldihydrolipoamide + Coenzyme A => Acetyl-Coenzyme A + Dihydrolipoamide in the mitochondrion. DHL acetyltransferase (EC 2.3.1.12), encoded by LTA3 [AT3G52200] or AT3G13930 or AT1G54220.

Genes: E1 ALPHA, MAB1, LTA3, AT3G13930, AT1G54220, EMB3003, LTA2, PDH-E1 ALPHA, PDH-E1 BETA, AT2G34590

Subsystem: pyruvate decarboxylation